Valine, leucine and isoleucine degradation in an organism or community that the file does not name
Subsystem of 214675.23.man (O2U/Lepto-Gluc-Metab), a genome-scale metabolic model of an organism or community that the file does not name. It holds 20 reactions and 34 genes.
The model file names no subsystems; reactions are grouped by the subsystem or pathway that their identifiers have in BiGG, VMH, KEGG or MetaCyc, so a group may be only a fragment of its pathway.
Gene identifiers with a prefix, such as lic:LIC_20209, appear to be sequence matches in KEGG and can belong to other species.

1. (R)-Methylmalonyl-Coa Coa-Carbonylmutase, EC 5.4.99.2
   L-methylmalonyl-CoA <=> Succinyl-CoA  (cytosol)
   Genes: lic:LIC_20209 or pfla:Pflav_041560 or lil:LB_273 or lis:LIL_20263

2. Isovaleryl-Coa Dehydrogenase, EC 1.3.8.4, 1.3.99.10, 1.3.99.3
   Isovaleryl-CoA + FAD <=> Dimethylacryloyl-CoA + FADH2  (cytosol)
   Genes: sfla:SPHFLASMR4Y_01522 or lic:LIC_13281 or lil:LA_3363 or lil:LA_3627 or lkm:EFP84_03675 or lkm:EFP84_15395 or lic:LIC_11350 or lil:LA_1930 or lic:LIC_12551 or laj:A0128_11770 or bsed:DN745_03645 or lil:LA_0414

3. Enoyl-Coa Hydratase, 3-Hydroxyisovaleryl-Coa Forming, EC 4.2.1.17
   H2O + Dimethylacryloyl-CoA <=> 3-Hydroxyisovaleryl-CoA  (cytosol)
   Genes: lie:LIF_A2699 or lil:LA_1032 or lis:LIL_10573

4. Beta-Methylcrotonyl-Coa Carboxylase, EC 6.4.1.4
   ATP + H2CO3 + Dimethylacryloyl-CoA => ADP + Phosphate + H+ + 3-Methylglutaconyl-CoA  (cytosol)
   Genes: lis:LIL_11401 or mos:AXE82_07685 or lie:LIF_A3045

5. Methylglutaconyl-Coa Hydratase, EC 4.2.1.18
   HMG-CoA <=> 3-Methylglutaconyl-CoA + H2O  (cytosol)
   Genes: lkm:EFP84_11195

6. Acetyl-Coa C-Acyltransferase, EC 2.3.1.16, 2.3.1.9
   2-Methylacetoacetyl-CoA + CoA <=> Acetyl-CoA + Propionyl-CoA  (cytosol)
   Genes: lis:LIL_11435 or lil:LA_4114

7. Propionyl-Coa Carboxylase, EC 6.4.1.3
   ATP + Propionyl-CoA + H2CO3 => ADP + Phosphate + H+ + D-methylmalonyl-CoA  (cytosol)
   Genes: ecn:Ecaj_0437

8. Methylmalonyl-Coa Epimerase, EC 5.1.99.1
   L-methylmalonyl-CoA <=> D-methylmalonyl-CoA  (cytosol)
   Genes: fbc:FB2170_09651

9. (S)-Methylmalonate semialdehyde:NAD+ oxidoreductase, EC 1.2.1.3
   3-Oxo-2-methylpropanoate + H2O + NAD <=> Methylmalonate + NADH + 2 H+  (cytosol)
   Genes: lil:LA_0869 or sld:T261_0279

10. (S)-3-Hydroxyisobutyryl-CoA hydro-lyase, EC 4.2.1.17
   Methacrylyl-CoA + H2O <=> (S)-3-Hydroxyisobutyryl-CoA  (cytosol)
   Genes: lie:LIF_A2699 or lil:LA_1032 or lis:LIL_10573

11. Unsaturated Acyl-Coa Hydratase, EC 4.2.1.17
   2-methyl-3-hydroxy-butyryl-CoA <=> Tiglyl-CoA + H2O  (cytosol)
   Genes: lie:LIF_A2699 or lil:LA_1032 or lis:LIL_10573

12. Valine Transaminase, EC 2.6.1.42, 2.6.1.6
   2-Oxoglutarate + L-Valine <=> L-Glutamate + 3-Methyl-2-oxobutanoate  (cytosol)
   Genes: lic:LIC_13496

13. Isoleucine Transaminase, EC 2.6.1.42
   L-Isoleucine + 2-Oxoglutarate <=> 3MOP + L-Glutamate  (cytosol)
   Genes: lic:LIC_13496

14. BRANCHED-CHAINAMINOTRANSFERLEU-RXN, EC 2.6.1.42, 2.6.1.6, 2.6.1.67
   L-Leucine + 2-Oxoglutarate <=> 4MOP + L-Glutamate  (cytosol)
   Genes: lic:LIC_13496

15. 3-methyl-2-oxobutanoate dehydrogenase, 4-Methyl-2-oxopentanoate transforming, EC 1.2.4.4
   TPP + H+ + 4MOP <=> 3-Methyl-1-hydroxybutyl-TPP + CO2  (cytosol)
   Genes: stq:Spith_2022

16. 3-methyl-2-oxobutanoate dehydrogenase, 3-Methyl-2-oxopentanoate transforming, EC 1.2.4.4
   TPP + H+ + 3MOP <=> 2-Methyl-1-hydroxybutyl-TPP + CO2  (cytosol)
   Genes: stq:Spith_2022

17. 3-methyl-2-oxobutanoate dehydrogenase, EC 1.2.4.4
   TPP + H+ + 3-Methyl-2-oxobutanoate <=> CO2 + 2-Methyl-1-hydroxypropyl-TPP  (cytosol)
   Genes: stq:Spith_2022

18. 3-methyl-2-oxobutanoate dehydrogenase, 2-Methyl-1-hydroxypropyl-ThPP transforming, EC 1.2.4.4
   2-Methyl-1-hydroxypropyl-TPP + Lipoamide <=> TPP + S-(2-Methylpropionyl)-dihydrolipoamide  (cytosol)
   Genes: stq:Spith_2022

19. Dihydrolipoyllysine-Residue (2-Methylpropanoyl)Transferase, Isobutyryl-Coa Forming, EC 2.3.1.168
   CoA + S-(2-Methylpropionyl)-dihydrolipoamide <=> Isobutyryl-CoA + Dihydrolipoamide  (cytosol)
   Genes: efv:CHH26_09260

20. 3-Hydroxy-2-methylpropanoate:NAD+ oxidoreductase, EC 1.1.1.31, 1.1.1.35
   (2R)-3-hydroxy-2-methylpropanoate + NAD <=> (2S)-2-methyl-3-oxopropanoate + NADH + H+  (cytosol)
   Genes: lic:LIC_11860 or vbr:A6E01_18825

Genes: lic:LIC_20209, pfla:Pflav_041560, lil:LB_273, lis:LIL_20263, sfla:SPHFLASMR4Y_01522, lic:LIC_13281, lil:LA_3363, lil:LA_3627, lkm:EFP84_03675, lkm:EFP84_15395, lic:LIC_11350, lil:LA_1930, lic:LIC_12551, laj:A0128_11770, bsed:DN745_03645, lil:LA_0414, lis:LIL_11435, lil:LA_4114, lil:LA_0869, sld:T261_0279, lie:LIF_A2699, lil:LA_1032, lis:LIL_10573, lic:LIC_13496, lkm:EFP84_11195, lic:LIC_11860, vbr:A6E01_18825, fbc:FB2170_09651, lis:LIL_11401, mos:AXE82_07685, lie:LIF_A3045, ecn:Ecaj_0437, stq:Spith_2022, efv:CHH26_09260